A KEGG organism pathway
Organism: Mannheimia haemolytica 89010807N lktA- (Prokaryotes > Bacteria > other Gammaproteobacteria > Mannheimia)
The steps and any description are KEGG's general ones. This genome's genes are matched to them by orthology.

Reaction sequence 1 (genes listed for only part of it)
1. Pyruvate => (R)-2-Methylmalate. Reaction R07399. No gene is listed for this step.
2. (R)-2-Methylmalate <=> 2-Methylmaleate. (R)-2-Methylmalate <=> 2-Methylmaleate + H2O (R03896, EC 4.2.1.35). Catalysed by 3-isopropylmalate/(R)-2-methylmalate dehydratase large subunit: VK67_11280; 3-isopropylmalate/(R)-2-methylmalate dehydratase small subunit: leuD (VK67_11285).
3. 2-Methylmaleate <=> D-erythro-3-Methylmalate. 2-Methylmaleate + H2O <=> D-erythro-3-Methylmalate (R03898, EC 4.2.1.35). Catalysed by 3-isopropylmalate/(R)-2-methylmalate dehydratase large subunit: VK67_11280; 3-isopropylmalate/(R)-2-methylmalate dehydratase small subunit: leuD.
4. D-erythro-3-Methylmalate <=> 2-Oxobutanoate. 2-Oxobutanoate + CO2 + NADH + H+ <=> D-erythro-3-Methylmalate + NAD+ (R00994, EC 1.1.1.85). Catalysed by 3-isopropylmalate dehydrogenase: VK67_06165.

Further reactions
- Pyruvate => (S)-2-Acetolactate. (S)-2-Acetolactate + CO2 <=> 2 Pyruvate (R00226, EC 2.2.1.6). Catalysed by acetolactate synthase I/II/III large subunit: VK67_07145, VK67_11070; acetolactate synthase I/III small subunit: ilvH (VK67_07150); acetolactate synthase II small subunit: VK67_11075.
- Itaconate <=> Itaconyl-CoA. ATP + Itaconate + CoA <=> ADP + Orthophosphate + Itaconyl-CoA (R02404, EC 6.2.1.5). Catalysed by succinyl-CoA synthetase alpha subunit: VK67_06055; succinyl-CoA synthetase beta subunit: sucC (VK67_06060).

This pathway is C5-Branched dibasic acid metabolism - Mannheimia haemolytica 89010807N lktA-.
KEGG pathway mhay00660
Class: Metabolism > Carbohydrate metabolism
